Cardiolipin Biosynthesis CL(18:4(6Z,9Z,12Z,15Z)/18:4(6Z,9Z,12Z,15Z)/16:0/22:5(7Z,10Z,13Z,16Z,19Z)) (PW303784)

Organism: Mus musculus
Category: Metabolic
Propagated by homology from PW221741

Summary
Cardiolipin (CL) is an important component of the inner mitochondrial membrane where it constitutes about 20% of the total lipid composition. It is essential for the optimal function of numerous enzymes that are involved in mitochondrial energy metabolism (Wikipedia). Cardiolipin biosynthesis occurs mainly in the mitochondria, but there also exists an alternative synthesis route for CDP-diacylglycerol that takes place in the endoplasmic reticulum. This second route may supplement this pathway. All membrane-localized enzymes are coloured dark green in the image. First, dihydroxyacetone phosphate (or glycerone phosphate) from glycolysis is used by the cytosolic enzyme glycerol-3-phosphate dehydrogenase [NAD(+)] to synthesize sn-glycerol 3-phosphate. Second, the mitochondrial outer membrane enzyme glycerol-3-phosphate acyltransferase esterifies an acyl-group to the sn-1 position of sn-glycerol 3-phosphate to form 1-acyl-sn-glycerol 3-phosphate (lysophosphatidic acid or LPA). Third, the enzyme 1-acyl-sn-glycerol-3-phosphate acyltransferase converts LPA into phosphatidic acid (PA or 1,2-diacyl-sn-glycerol 3-phosphate) by esterifying an acyl-group to the sn-2 position of the glycerol backbone. PA is then transferred to the inner mitochondrial membrane to continue cardiolipin synthesis. Fourth, magnesium-dependent phosphatidate cytidylyltransferase catalyzes the conversion of PA into CDP-diacylglycerol. Fifth, CDP-diacylglycerol--glycerol-3-phosphate 3-phosphatidyltransferase synthesizes phosphatidylglycerophosphate (PGP). Sixth, phosphatidylglycerophosphatase and protein-tyrosine phosphatase dephosphorylates PGP to form phosphatidylglycerol (PG). Last, cardiolipin synthase catalyzes the synthesis of cardiolipin by transferring a phosphatidyl group from a second CDP-diacylglycerol to PG. It requires a divalent metal cation cofactor.

Reactions among these elements
1. Dihydroxyacetone phosphate + NADH => Glycerol 3-phosphate + NAD; catalysed by Glycerol-3-phosphate dehydrogenase [NAD(+)], cytoplasmic (Gpd1)
2. Stearidonoyl-CoA + Glycerol 3-phosphate => Coenzyme A + LysoPA(18:4(6Z,9Z,12Z,15Z)/0:0); catalysed by Glycerol-3-phosphate acyltransferase (Gpam)
3. LysoPA(18:4(6Z,9Z,12Z,15Z)/0:0) + Stearidonoyl-CoA => Coenzyme A + PA(18:4(6Z,9Z,12Z,15Z)/18:4(6Z,9Z,12Z,15Z)); catalysed by 1-Acyl-sn-glycerol-3-phosphate acyltransferase epsilon

Proteins
Glycerol-3-phosphate dehydrogenase [NAD(+)], cytoplasmic (Gpd1, P13707); Glycerol-3-phosphate dehydrogenase [NAD(+)], cytoplasmic (Gpd1, Q5DTS5); 1-Acyl-sn-glycerol-3-phosphate acyltransferase epsilon (Agpat5, Q9D1E8); 1-acyl-sn-glycerol-3-phosphate acyltransferase epsilon (Agpat5, Q8CGN6); Phosphatidate cytidylyltransferase 2 (Cds2, Q99L43); Phosphatidate cytidylyltransferase 2 (Cds2, Q6NSU1); CDP-diacylglycerol--glycerol-3-phosphate 3-phosphatidyltransferase, mitochondrial (Pgs1, Q8BHF7); CDP-diacylglycerol--glycerol-3-phosphate 3-phosphatidyltransferase, mitochondrial (Pgs1, Q8R4R7); Phosphatidylglycerophosphatase and protein-tyrosine phosphatase 1 (Ptpmt1, Q66GT5); Phosphatidylglycerophosphatase and protein-tyrosine phosphatase 1 (Ptpmt1, Q9D622); Glycerol-3-phosphate acyltransferase; Cardiolipin synthase

Genes in the diagram
Gpam, Crls1

Metabolites
CDP-DG(16:0/22:5(7Z,10Z,13Z,16Z,19Z)); Coenzyme A; Cytidine monophosphate; Cytidine triphosphate; Dihydroxyacetone phosphate; Glycerol 3-phosphate; Hydrogen Ion; LysoPA(18:4(6Z,9Z,12Z,15Z)/0:0); NAD; NADH; PA(18:4(6Z,9Z,12Z,15Z)/18:4(6Z,9Z,12Z,15Z)); PG(16:0/16:0); Phosphate; Pyrophosphate; Stearidonoyl-CoA; Water